L-valine degradation II in an organism or community that the file does not name
Subsystem of GCA_006742065.1 (dienerlab/2026_strain_course), a genome-scale metabolic model of an organism or community that the file does not name. It holds 24 reactions and 9 genes.

reaction | equation | compartment | EC | gene rule | PMID
Ethanol:NAD+ oxidoreductase | NAD + Ethanol <-> H+ + NADH + Acetaldehyde | cytosol | 1.1.1.1 | AP019716_1_3417 or AP019716_1_3419 or AP019716_1_3423 or AP019717_1_248 or AP019717_1_443 | -
Glycerol:NAD+ oxidoreductase | NAD + Glycerol <-> H+ + NADH + D-Glyceraldehyde | cytosol | 1.1.1.1 | AP019716_1_2038 or AP019716_1_3417 or AP019716_1_3419 or AP019716_1_3423 or AP019717_1_21 or AP019717_1_248 or AP019717_1_272 or AP019717_1_443 | -
L-Leucine:2-oxoglutarate aminotransferase | 2-Oxoglutarate + L-Leucine <-> L-Glutamate + 4MOP | cytosol | 2.6.1.42 | AP019716_1_2564 | -
L-Valine:2-oxoglutarate aminotransferase | 2-Oxoglutarate + L-Valine <-> L-Glutamate + 3-Methyl-2-oxobutanoate | cytosol | 2.6.1.42 | AP019716_1_2564 | -
L-Isoleucine:2-oxoglutarate aminotransferase | 2-Oxoglutarate + L-Isoleucine <-> L-Glutamate + 3MOP | cytosol | 2.6.1.42 | AP019716_1_2564 | -
(3S)-3-Methyl-2-oxopentanoate carboxy-lyase | H+ + 3MOP -> CO2 + 2-Methylbutanal | cytosol | 4.1.1.72 | - | -
Retinol:NAD+ oxidoreductase | NAD + Retinol <-> H+ + NADH + Retinal | cytosol | 1.1.1.1 | AP019716_1_3417 or AP019716_1_3419 or AP019716_1_3423 or AP019717_1_248 or AP019717_1_443 | -
(R)-Mevalonate:NAD+ oxidoreductase | NADH + Mevaldate -> NAD + Mevalonic acid | cytosol | 1.1.1.1 | AP019716_1_3417 or AP019716_1_3419 or AP019716_1_3423 or AP019717_1_248 or AP019717_1_443 | -
Propane-1,3-diol:NAD+ 1-oxidoreductase | H+ + NADH + Propanal <-> NAD + Optal | cytosol | 1.1.1.1 | AP019716_1_3417 or AP019716_1_3419 or AP019716_1_3423 or AP019717_1_248 or AP019717_1_443 | -
Phenylethylalcohol:NAD+ oxidoreductase | NAD + 2-phenylethanol <-> H+ + NADH + alpha-Tolualdehyde | cytosol | 1.1.1.1 | AP019716_1_3417 or AP019716_1_3419 or AP019716_1_3423 or AP019717_1_248 or AP019717_1_443 | -
4-Hydroxyphenylethanol:NAD+ oxidoreductase | NAD + Tyrosol <-> H+ + NADH + 4-Hydroxyphenylacetaldehyde | cytosol | 1.1.1.1 | AP019716_1_3417 or AP019716_1_3419 or AP019716_1_3423 or AP019717_1_248 or AP019717_1_443 | -
rxn03282 | NAD + 5beta-Cholestane-3alpha,7alpha,26-triol <-> H+ + NADH + 3alpha,7alpha-Dihydroxy-5beta-cholestan-26-al | cytosol | 1.1.1.1 | AP019716_1_3417 or AP019716_1_3419 or AP019716_1_3423 or AP019717_1_248 or AP019717_1_443 | -
3,4-Dihydroxyphenylethyleneglycol:NAD+ oxidoreductase | NAD + 3,4-Dihydroxyphenylethyleneglycol <-> H+ + NADH + 3,4-Dihydroxymandelaldehyde | cytosol | 1.1.1.1 | AP019716_1_3417 or AP019716_1_3419 or AP019716_1_3423 or AP019717_1_248 or AP019717_1_443 | -
3-Methylbutanol:NAD(P) oxidoreductase | NAD + Isoamyl alcohol <-> H+ + NADH + 3-Methylbutanal | cytosol | 1.1.1.1 | AP019716_1_3417 or AP019716_1_3419 or AP019716_1_3423 or AP019717_1_248 or AP019717_1_443 | -
1-hydroxymethylnaphthalene:NAD+ oxidoreductase | NAD + 1-Naphthalenemethanol <-> H+ + NADH + 1-Naphthaldehyde | cytosol | 1.1.1.1 | AP019716_1_3417 or AP019716_1_3419 or AP019716_1_3423 or AP019717_1_248 or AP019717_1_443 | -
(2-naphthyl)methanol:NAD+ oxidoreductase | NAD + (2-Naphthyl)methanol <-> H+ + NADH + 2-Naphthaldehyde | cytosol | 1.1.1.1 | AP019716_1_3417 or AP019716_1_3419 or AP019716_1_3423 or AP019717_1_248 or AP019717_1_443 | -
Trichloroethanol:NAD+ oxidoreductase | H+ + NADH + Chloral hydrate -> H2O + NAD + Trichloroethanol | cytosol | 1.1.1.1 | AP019716_1_3417 or AP019716_1_3419 or AP019716_1_3423 or AP019717_1_248 or AP019717_1_443 | -
alcophosphamide:NAD+ oxidoreductase | H+ + NADH + Aldophosphamide <-> NAD + Alcophosphamide | cytosol | 1.1.1.1 | AP019716_1_3417 or AP019716_1_3419 or AP019716_1_3423 or AP019717_1_248 or AP019717_1_443 | -
2-phenyl-1,3-propanediol monocarbamate:NAD+ oxidoreductase | NAD + 2-Phenyl-1,3-propanediol monocarbamate <-> H+ + NADH + 3-Carbamoyl-2-phenylpropionaldehyde | cytosol | 1.1.1.1 | AP019716_1_3417 or AP019716_1_3419 or AP019716_1_3423 or AP019717_1_248 or AP019717_1_443 | -
4-hydroxy-5-phenyltetrahydro-1,3-oxazin-2-one:NAD+ oxidoreductase | NAD + 4-Hydroxy-5-phenyltetrahydro-1,3-oxazin-2-one <-> H+ + NADH + 5-Phenyl-1,3-oxazinane-2,4-dione | cytosol | 1.1.1.1 | AP019716_1_3417 or AP019716_1_3419 or AP019716_1_3423 or AP019717_1_248 or AP019717_1_443 | -
3-Methyl-2-oxobutanoate decarboxylase | CO2 + 2-methylpropanal -> H+ + 3-Methyl-2-oxobutanoate | cytosol | 4.1.1.72 | - | -
aldehyde dehydrogenase (isobutyl alcohol, NAD) | H+ + NADH + 2-methylpropanal -> NAD + Isobutyl alcohol | cytosol | 1.1.1.1 | AP019716_1_3417 or AP019716_1_3419 or AP019716_1_3423 or AP019717_1_248 or AP019717_1_443 | -
trans-3-Chloro-2-propene-1-ol:NAD+ oxidoreductase | NAD + trans-3-Chloro-2-propene-1-ol <-> H+ + NADH + 3-Chloroallyl aldehyde | cytosol | 1.1.1.1 | AP019716_1_3417 or AP019716_1_3419 or AP019716_1_3423 or AP019717_1_248 or AP019717_1_443 | -
cis-3-Chloro-2-propene-1-ol:NAD+ oxidoreductase | NAD + cis-3-Chloro-2-propene-1-ol <-> H+ + NADH + cis-3-Chloroallyl aldehyde | cytosol | 1.1.1.1 | AP019716_1_3417 or AP019716_1_3419 or AP019716_1_3423 or AP019717_1_248 or AP019717_1_443 | -

Genes: AP019716_1_3417, AP019716_1_3419, AP019716_1_3423, AP019717_1_248, AP019717_1_443, AP019716_1_2038, AP019717_1_21, AP019717_1_272, AP019716_1_2564